One subsystem of AGORA2 Cutibacterium acnes HL013PA2, a genome-scale metabolic model of Cutibacterium acnes HL013PA2, version 2.01: 16 reactions and 17 genes.

1. ATP:2-deoxy-5-hydroxymethylcytidine-5-diphosphate phosphotransferase
   2-Deoxy-5-hydroxymethylcytidine-5-diphosphate + ATP ⇌ 2-Deoxy-5-hydroxymethylcytidine-5-triphosphate + ADP  (cytosol)
   Genes: WP_002515614.1

2. dCMP deaminase irreversible
   dCMP + Water + proton → dUMP + Ammonium  (cytosol)
   Genes: HMPREF9568_RS08310

3. 5-Nucleotidase (dUMP), EC 3.1.3.5, 3.1.3.89
   dUMP + Water → Deoxyuridine + hydrogenphosphate  (cytosol)
   Genes: HMPREF9568_RS09970 or HMPREF9568_RS09965

4. dCTP aminohydrolase (dUMP-forming)
   dCTP + 2 Water → dUMP + Ammonium + Diphosphate  (cytosol)
   Genes: WP_002514731.1 or HMPREF9568_RS09455

5. NAD dependent dihydoorotic acid dehydrogenase
   (S)-dihydroorotate + Nicotinamide adenine dinucleotide → proton + Nicotinamide adenine dinucleotide - reduced + Orotate  (cytosol)
   Genes: 765070.3.2131_11.peg or 765070.3.2132_10.peg

6. DUTP Diphosphatase, EC 3.6.1.-, 3.6.1.23, 3.6.1.9
   dUTP + Water → dUMP + proton + Diphosphate  (cytosol)
   Genes: (WP_002515489.1 or HMPREF9568_RS01545) or (WP_002516473.1 or HMPREF9568_RS10815)

7. 5-Nucleotidase (dCMP), EC 3.1.3.5, 3.1.3.89
   dCMP + Water → Deoxycytidine + hydrogenphosphate  (cytosol)
   Genes: HMPREF9568_RS09965 or HMPREF9568_RS09970

8. Deoxycytidine Deaminase, EC 3.5.4.5
   Deoxycytidine + Water + proton → Deoxyuridine + Ammonium  (cytosol)
   Genes: (WP_002514731.1 or HMPREF9568_RS09455) or HMPREF9568_RS09395

9. 5-Nucleotidase (CMP), EC 3.1.3.5, 3.1.3.91
   CMP + Water → Cytidine + hydrogenphosphate  (cytosol)
   Genes: HMPREF9568_RS09965 or HMPREF9568_RS09970

10. Cytidine Deaminase, EC 3.5.4.5
   Cytidine + Water + proton → Ammonium + Uridine  (cytosol)
   Genes: (HMPREF9568_RS09455 or WP_002514731.1) or HMPREF9568_RS09395

11. 5-Nucleotidase (dTMP), EC 3.1.3.35, 3.1.3.5, 3.1.3.89
   dTMP + Water → hydrogenphosphate + Thymidine  (cytosol)
   Genes: HMPREF9568_RS09965 or HMPREF9568_RS09970

12. Thymidine Phosphorylase, EC 2.4.2.2, 2.4.2.4
   hydrogenphosphate + Thymidine ⇌ 2-Deoxy-D-ribose 1-phosphate + Thymine  (cytosol)
   Genes: WP_002516498.1 or HMPREF9568_RS03050

13. 5, 6-Dihydrothymine:NAD+ Oxidoreductase, EC 1.3.1.1
   proton + Nicotinamide adenine dinucleotide - reduced + Thymine → 5,6-dihydrothymine + Nicotinamide adenine dinucleotide  (cytosol)
   Genes: WP_073842136.1

14. P1,P4-Bis(5-nucleosyl)-tetraphosphate nucleotidohydrolase, EC 3.6.1.17
   Water + P1,P4-Bis(5-uridyl) tetraphosphate; UppppU ⇌ 2 proton + UMP + UTP  (cytosol)
   Genes: HMPREF9568_RS03090

15. 5-Nucleotidase (UMP), EC 3.1.3.5
   Water + UMP → hydrogenphosphate + Uridine  (cytosol)
   Genes: HMPREF9568_RS09965 or HMPREF9568_RS09970

16. 5, 6-Dihydrouracil:NAD+ Oxidoreductase, EC 1.3.1.1
   5,6-dihydrouracil + Nicotinamide adenine dinucleotide → proton + Nicotinamide adenine dinucleotide - reduced + uracil  (cytosol)
   Genes: WP_073842136.1

Subsystem: Pyrimidine catabolism